Organism: Saccharomyces cerevisiae
Category: Metabolic

Reactions and transport:
1. Hydrogen Ion + Glycerone phosphate + NADPH => NADP + Glycerol 3-phosphate
2. (2E)-Hexadecenoyl-CoA + Glycerol 3-phosphate => Coenzyme A + 1-palmitoylglycerol 3-phosphate; catalysed by Glycerol-3-phosphate O-acyltransferase (GPT2, SCT1)
3. Palmityl-CoA + 1-palmitoylglycerol 3-phosphate => Coenzyme A + PA(14:0/15:1(11Z)); catalysed by oleoyl-CoA: lysophosphatidate acyltransferase (LOA1, ALE1, TGL4, SLC1, TGL5)
4. Transport: PA(14:0/15:1(11Z)) [Mitochondrial Outer Membrane] => PA(14:0/15:1(11Z)) [Inner Membrane]; transporter: Ups1/Mdm35p heterodimer (UPS1, MDM35)
5. Transport: PA(14:0/15:1(11Z)) [Endoplasmic Reticulum] => PA(14:0/15:1(11Z)) [Mitochondrial Outer Membrane]; transporter: ERMES COMPLEX (MMM1, MDM12, MDM10, MDM34)
6. Cytidine triphosphate + PA(14:0/15:1(11Z)) + Hydrogen Ion => CDP-DG(14:0/15:1(11Z)) + Pyrophosphate; catalysed by Phosphatidate cytidylyltransferase (CDS1, TAM41); EC 2.7.7.41
7. CDP-DG(14:0/15:1(11Z)) + Glycerol 3-phosphate => Cytidine monophosphate + PGP(16:0/16:0) + Hydrogen Ion; catalysed by CDP-diacylglycerol--glycerol-3-phosphate 3-phosphatidyltransferase (PGS1); EC 2.7.8.5
8. Water + PGP(16:0/16:0) => PG(16:0/16:0) + Phosphate; catalysed by Phosphatidylglycerophosphatase GEP4, mitochondrial (GEP4); EC 3.1.3.27
9. PG(16:0/16:0) + CDP-DG(16:0/27:1(9Z)) => Cytidine monophosphate + CL(14:0/15:1(11Z)/16:0/27:1(9Z)) + Hydrogen Ion; catalysed by Cardiolipin synthase (CMP-forming) (CRD1); EC 2.7.8.41
10. CL(14:0/15:1(11Z)/16:0/27:1(9Z)) => CL(14:0/15:1(11Z)/16:0/27:1(9Z)) (the change is not specified)
11. CL(14:0/15:1(11Z)/16:0/27:1(9Z)) => 1-MLCL(0:0/16:0/16:0/16:0); catalysed by lipase Cldp1 (CENPK1137D_3078)
12. 1-MLCL(0:0/16:0/16:0/16:0) => 2-MLCL(16:0/16:0/16:0/0:0)
13. 2-MLCL(16:0/16:0/16:0/0:0) => 2-MLCL(16:0/16:0/16:0/0:0) (the change is not specified)
14. 2-MLCL(16:0/16:0/16:0/0:0) => CL(14:0/15:1(11Z)/16:0/27:1(9Z)); catalysed by transacylase Taz1p (CENPK1137D_1833)

Proteins:
Glycerol-3-phosphate O-acyltransferase 2 (GPT2, P36148); Glycerol-3-phosphate O-acyltransferase 1 (SCT1, P32784); acyl-CoA:lyso-phospholipid acyltransferase (ALE1, Q08548); Probable 1-acyl-sn-glycerol-3-phosphate acyltransferase (SLC1, P33333); Lipase 4 (TGL4, P36165); Lysophosphatidic acid:oleoyl-CoA acyltransferase 1 (LOA1, Q06508); Lipase 5 (TGL5, Q12043); CDP-diacylglycerol--glycerol-3-phosphate 3-phosphatidyltransferase (PGS1, P25578); Phosphatidate cytidylyltransferase, mitochondrial (TAM41, P53230); Phosphatidylglycerophosphatase GEP4, mitochondrial (GEP4, P38812); Protein UPS1, mitochondrial (UPS1, Q05776); Mitochondrial distribution and morphology protein 34 (MDM34, P53083); Phosphatidate cytidylyltransferase (CDS1, P38221); Mitochondrial distribution and morphology protein 35 (MDM35, O60200); Maintenance of mitochondrial morphology protein 1 (MMM1, P41800); Mitochondrial distribution and morphology protein 10 (MDM10, P18409); Mitochondrial distribution and morphology protein 12 (MDM12, Q92328); Cardiolipin synthase (CMP-forming) (CRD1, Q07560); lipase Cldp1 (CENPK1137D_3078, N1P9W4); transacylase Taz1p (CENPK1137D_1833, N1NWI7)

Metabolites:
(2E)-Hexadecenoyl-CoA; 1-MLCL(0:0/16:0/16:0/16:0); 1-palmitoylglycerol 3-phosphate; 2-MLCL(16:0/16:0/16:0/0:0); CDP-DG(14:0/15:1(11Z)); CDP-DG(16:0/27:1(9Z)); CL(14:0/15:1(11Z)/16:0/27:1(9Z)); Coenzyme A; Cytidine monophosphate; Cytidine triphosphate; Glycerol 3-phosphate; Glycerone phosphate; Hydrogen Ion; NADP; NADPH; PA(14:0/15:1(11Z)); PG(16:0/16:0); PGP(16:0/16:0); Palmityl-CoA; Phosphate; Pyrophosphate; Water

Description:
The biosynthesis of cardiolipin (CL) begins in the endoplasmic reticulum. Glycerone phosphate interacts with an NADPH resulting in the release of NADP and glycerol 3-phosphate. Glycerol 3-phosphate reacts with glycerol-3-phosphate O-acyltransferase resulting in the release of 1-acyl-sn-glycerol 3-phosphate (lysophosphatidic acid or LysoPA). The resulting compound reacts with an acyl-CoA via lysophosphatidate acyltransferase, resulting in the release of a phosphatidic acid (PA or 1,2-diacyl-sn-glycerol 3-phosphate). Phosphatidic acid is transported to the mitochondrial outer membrane. Once in, it gets transported into the mitochondrial inner membrane. The phosphatidic acid reacts with cytidine triphosphate through a phosphatidate cytidyltransferase resulting in the release of a CDP-diacylglycerol (CDP-DG). The resulting compound reacts with a glycerol 3-phosphate through a CDP-diacylglycerol-glycerol-3-phosphate 3-phosphatidyltransferase resulting in the release of cytidine monophosphate and phosphatidylglycerophosphate (PGP). PGP reacts with phosphatidylglycerophosphatase GEP4 resulting in the release of phosphatidylglycerol (PG). PG reacts with a CDP-DG through a cardiolipin synthase resulting in the release of CL and cytidine monophosphate. Cardiolipin remodelling begins with the removal of an acyl chain to form 1-monolysocardiolipin (1-MLCL) via the lipase Cld1p. This is followed by the enzyme Taz1p transferring an acyl chain from a phospholipid (e.g. phosphatidylcholine) to reform cardiolipin.

Pathway: Cardiolipin Biosynthesis CL(14:0/15:1(11Z)/16:0/27:1(9Z)) (SMP0007972, PW008830)